akk_GCF_018847155.1 (Zhangjyfree/fast-mic-manuscript): succinate to cytochrome bd oxidase electron transfer
Organism: an organism or community that the file does not name
8 reactions and 3 genes.

1. ubiquinol oxidase (rxn12494_c0), EC 7.1.1.7
   4 H+ [cytosol] + O2 [cytosol] + 2 Ubiquinol-8 [cytosol] => 2 H2O [cytosol] + 4 H+ [extracellular space] + 2 Ubiquinone-8 [cytosol]
   Genes: NZ_CP072024_1_1873 and NZ_CP072024_1_1874

2. fumarate reductase (rxn08527_c0), EC 1.3.5.1
   Fumarate + Menaquinol 8 => Succinate + Menaquinone 8  (cytosol)
   Genes: NZ_CP072024_1_649

3. fumarate reductase complex (i.e. FRD, involved in anaerobic respiration, repressed in aerobic respiration) (rxn09272_c0), EC 1.3.5.1
   Succinate + Ubiquinone-8 => Fumarate + Ubiquinol-8  (cytosol)
   Genes: NZ_CP072024_1_649

4. fumarate reductase (rxn08528_c0), EC 1.3.5.1
   Fumarate + 2-Demethylmenaquinol 8 => Succinate + 2-Demethylmenaquinone 8  (cytosol)
   Genes: NZ_CP072024_1_649

5. Succinic dehydrogenase (rxn09417_c0), EC 1.3.5.1
   Succinate + Ubiquinone-6 => Fumarate + Ubiquinol-6  (cytosol)
   Genes: NZ_CP072024_1_649

6. fumarate reductase (rxn10619_c0), EC 1.3.5.1
   Fumarate + Menaquinol6 => Succinate + Menaquinone6  (cytosol)
   Genes: NZ_CP072024_1_649

7. succinate dehydrogenase (menaquinol 7:0 proton) (rxn13706_c0), EC 1.3.5.1
   Fumarate [cytosol] + mql7 [extracellular space] <=> Succinate [cytosol] + Menaquinone 7 [extracellular space]
   Genes: NZ_CP072024_1_649

8. succinate dehydrogenase (methylmenaquinol 7: 0proton) (rxn13707_c0), EC 1.3.5.1
   Fumarate [cytosol] + methymenaquinol 7 [extracellular space] => Succinate [cytosol] + methylmenaquinone 7 [extracellular space]
   Genes: NZ_CP072024_1_649